SRR9205930.asm1 (Gibbons-Lab/2021_microbiome_course_data): Lysine biosynthesis
Organism: an organism or community that the file does not name
7 reactions and 6 genes.
The model file names no subsystems; reactions are grouped by the subsystem or pathway that their identifiers have in BiGG, VMH, KEGG or MetaCyc, so a group may be only a fragment of its pathway.

- 2,3-Dihydrodipicolinate + H+ + NADH -> NAD+ + 2,3,4,5-Tetrahydrodipicolinate in the cytosol. Dihydrodipicolinate reductase (NADH) reversible (EC 1.3.1.26), encoded by k141_60_176.
- Acetyl-CoA + H2O + 2,3,4,5-Tetrahydrodipicolinate <-> CoA + N-Acetyl-L-2-amino-6-oxopimelate in the cytosol. L-2,3,4,5-tetrahydrodipicolinate N2-acetyltransferase (EC 2.3.1.-, 2.3.1.89), encoded by k141_33_18 or k141_42_4.
- L-Glutamate + N-Acetyl-L-2-amino-6-oxopimelate <-> 2-Oxoglutarate + N6-Acetyl-LL-2,6-diaminoheptanedioate in the cytosol. E N-acetyl-L,L-diaminopimelate aminotransferase (EC 2.6.1.-), encoded by k141_41_131.
- Acetyl-CoA + 2-Oxoglutarate + H2O + 2 H+ <-> CoA + 2 Hydroxybutane 1 2 4 tricarboxylate C7H7O7 in the cytosol. AACT, encoded by k141_17_25.
- 2 Hydroxybutane 1 2 4 tricarboxylate C7H7O7 <-> Homoisocitrate C7H7O7 in the cytosol. HCITI, no gene assigned.
- Homoisocitrate C7H7O7 + NAD+ <-> 2 Oxoadipate + CO2 + 3 H+ + NADH in the cytosol. HICITD, encoded by k141_17_25.
- H2O + N6-Acetyl-LL-2,6-diaminoheptanedioate <-> LL-2,6-Diaminoheptanedioate + Acetate in the cytosol. N-acetyl-L,L-diaminopimelate deacetylase (EC 3.5.1.47), encoded by k141_24_48.

Genes: k141_17_25, k141_41_131, k141_24_48, k141_60_176, k141_33_18, k141_42_4